NceranaePA08_1199 (maureencarey/paradigm): Transport, Inner Membrane
Organism: an organism or community that the file does not name
7 reactions and 1 gene.
The model file names no subsystems; reactions are grouped by the subsystem or pathway that their identifiers have in BiGG, VMH, KEGG or MetaCyc, so a group may be only a fragment of its pathway.

1. Phosphatidylserine transport via ABC system (n-C14:0, periplasm) (PS140abcpp)
   ATP [cytosol] + H2O [cytosol] + Phosphatidylserine (ditetradecanoyl, n-C14:0) [cytosol] -> ADP [cytosol] + H+ [cytosol] + Phosphate [cytosol] + Phosphatidylserine (ditetradecanoyl, n-C14:0) [periplasm]
   Genes: AAJ76_4700020061-t41_1-p1

2. Phosphatidylserine transport via ABC system (n-C18:0, periplasm) (PS180abcpp)
   ATP [cytosol] + H2O [cytosol] + Phosphatidylserine (dioctadecanoyl, n-C18:0) [cytosol] -> ADP [cytosol] + H+ [cytosol] + Phosphate [cytosol] + Phosphatidylserine (dioctadecanoyl, n-C18:0) [periplasm]
   Genes: AAJ76_4700020061-t41_1-p1

3. Phosphatidylserine transport via ABC system (n-C14:1, periplasm) (PS141abcpp)
   ATP [cytosol] + H2O [cytosol] + Phosphatidylserine (ditetradec-7-enoyl, n-C14:1) [cytosol] -> ADP [cytosol] + H+ [cytosol] + Phosphate [cytosol] + Phosphatidylserine (ditetradec-7-enoyl, n-C14:1) [periplasm]
   Genes: AAJ76_4700020061-t41_1-p1

4. Phosphatidylserine transport via ABC system (n-C16:1, periplasm) (PS161abcpp)
   ATP [cytosol] + H2O [cytosol] + Phosphatidylserine (dihexadec-9-enoyl, n-C16:1) [cytosol] -> ADP [cytosol] + H+ [cytosol] + Phosphate [cytosol] + Phosphatidylserine (dihexadec-9-enoyl, n-C16:1) [periplasm]
   Genes: AAJ76_4700020061-t41_1-p1

5. Phosphatidylserine transport via ABC system (n-C12:0, periplasm) (PS120abcpp)
   ATP [cytosol] + H2O [cytosol] + Phosphatidylserine (didodecanoyl, n-C12:0) [cytosol] -> ADP [cytosol] + H+ [cytosol] + Phosphate [cytosol] + Phosphatidylserine (didodecanoyl, n-C12:0) [periplasm]
   Genes: AAJ76_4700020061-t41_1-p1

6. Phosphatidylserine transport via ABC system (n-C16:0, periplasm) (PS160abcpp)
   ATP [cytosol] + H2O [cytosol] + Phosphatidylserine (dihexadecanoyl, n-C16:0) [cytosol] -> ADP [cytosol] + H+ [cytosol] + Phosphate [cytosol] + Phosphatidylserine (dihexadecanoyl, n-C16:0) [periplasm]
   Genes: AAJ76_4700020061-t41_1-p1

7. Phosphatidylserine transport via ABC system (n-C18:1, periplasm) (PS181abcpp)
   ATP [cytosol] + H2O [cytosol] + Phosphatidylserine (dioctadec-11-enoyl, n-C18:1) [cytosol] -> ADP [cytosol] + H+ [cytosol] + Phosphate [cytosol] + Phosphatidylserine (dioctadec-11-enoyl, n-C18:1) [periplasm]
   Genes: AAJ76_4700020061-t41_1-p1